1262833.0 (lanl/friendlyNets): Reactions with no subsystem (part 1 of 2)
Organism: Clostridium sp. CAG:710
200 reactions and 121 genes.

1. FACOAL160(ISO), EC 6.2.1.3
   ATP + CoA + fa6 → AMP + fa6coa + PPi  (cytosol)
   Genes: CCZ60003.1 or CCZ59415.1 or CCZ58725.1

2. DNA replication
   → DNA replication  (cytosol)
   Genes: (CCZ60576.1 and CCZ60278.1 and (CCZ60481.1 or CCZ60250.1) and CCZ59052.1 and CCZ59362.1 and CCZ60457.1 and CCZ60286.1 and CCZ59201.1 and CCZ58481.1 and CCZ60287.1 and CCZ60458.1 and CCZ60281.1 and CCZ59193.1 and CCZ60292.1 and CCZ60289.1) or CCZ58963.1 or CCZ58731.1

3. biomass
   0.00719528 S-Adenosyl-L-methionine + 0.00719528 Siroheme + 0.00719528 Calomide + 0.00719528 Mn2+ + 0.00719528 FAD + 0.0544956 L-Tryptophan + 0.00309563 glycerol teichoic acid (n=45), linked, unsubstituted + 0.0251172 Phosphatidylglycerol dioctadecanoyl + 0.00719528 Sulfate + 0.00309563 Stearoyllipoteichoic acid (n=24), linked, glucose substituted + 0.00719528 BIOT + 0.00719528 Heme + 0.00719528 Putrescine + 0.0251172 Stearoylcardiolipin (B. subtilis) + 0.00719528 Spermidine + 0.00719528 TPP + 0.00309563 glycerol teichoic acid (n=45), linked, D-ala substituted + 0.00309563 tcam + 0.00719528 FMN + 0.00719528 Ca2+ + 0.00719528 GSH + 0.00719528 Zn2+ + 0.307716 L-Valine + 0.00309563 Stearoyllipoteichoic acid (n=24), linked, D-alanine substituted + 0.00719528 Cl- + 0.00719528 Riboflavin + 0.270429 L-Isoleucine + 0.00719528 5-Methyltetrahydrofolate + 0.323695 L-Lysine + 0.00309563 glycerol teichoic acid (n=45), linked, glucose substituted + 0.00719528 Co2+ + 0.00719528 Pyridoxal phosphate + 0.00719528 2-Demethylmenaquinone 8 + 0.0116907 dGTP + 0.409331 Glycine + 0.176189 L-Phenylalanine + RNA transcription + Protein biosynthesis + 0.161028 L-Proline + 0.00719528 Tetrahydrofolate + 0.0151845 TTP + 0.0424026 GTP + 0.11104 L-Tyrosine + 0.186842 L-Threonine + 0.00309563 Stearoyllipoteichoic acid (n=24), linked, unsubstituted + 0.267561 L-Alanine + 0.0261242 CTP + 0.261005 L-Glutamine + 0.0251172 phosphatidylethanolamine dioctadecanoyl + 41.2914 ATP + 0.00719528 NADP + 0.056954 L-Cysteine + 0.00719528 Fe2+ + 0.193398 L-Arginine + 0.34746 L-Leucine + 0.00719528 UDP-N-acetylglucosamine + 0.00719528 CoA + 0.00719528 ACP + 0.00309563 Stearoyllipoteichoic acid (n=24), linked, N-acetyl-D-glucosamine + 0.148326 L-Aspartate + 0.00719528 Mg + 0.00309563 Bactoprenyl diphosphate + 0.00719528 NAD + DNA replication + 0.261005 L-Glutamate + 0.00309563 Peptidoglycan polymer (n subunits) + 0.0151845 dATP + 0.00719528 K+ + 0.216753 L-Serine + 0.00719528 Menaquinone 8 + 0.148326 L-Asparagine + 41.257 H+ + 0.0819482 L-Histidine + 0.113498 L-Methionine + 0.0116907 dCTP + 0.0282247 UTP + 0.00719528 fe3 + 0.00719528 10-Formyltetrahydrofolate + 0.00719528 Ubiquinone-8 + 0.00719528 Cu2+ → 0.00719528 Cobinamide + 0.00719528 apo-ACP + 0.00719528 Dimethylbenzimidazole + Biomass + 41.2498 Phosphate + 41.257 ADP + 0.0123825 Peptidoglycan polymer (n-1 subunits) + 45.354 H2O + 0.184897 PPi  (cytosol)

4. Peptidoglycan subunit synthesis
   Peptidoglycan polymer (n-1 subunits) + Undecaprenyl-diphospho-N-acetylmuramoyl--N-acetylglucosamine-L-ala-D-glu-meso-2-6-diaminopimeloyl-D-ala-D-ala ⇌ Bactoprenyl diphosphate + Peptidoglycan polymer (n subunits)  (cytosol)
   Genes: CCZ60345.1 or CCZ58628.1

5. Teichoic acid (glucose substituted) export, EC 3.6.3.40
   Prenol-45n teichoic acid-glucose substituted + Peptidoglycan polymer (n-1 subunits) → H+ + Undecaprenylphosphate + glycerol teichoic acid (n=45), linked, glucose substituted  (cytosol)

6. Teichoic acid (unsubstituted) export, EC 3.6.3.40
   Prenol-45n teichoic acid + Peptidoglycan polymer (n-1 subunits) → H+ + Undecaprenylphosphate + glycerol teichoic acid (n=45), linked, unsubstituted  (cytosol)

7. Teichoic acid (D-alanine substituted) export, EC 3.6.3.40
   Prenol-45n teichoic acid-alanine substituted + Peptidoglycan polymer (n-1 subunits) → H+ + Undecaprenylphosphate + glycerol teichoic acid (n=45), linked, D-ala substituted  (cytosol)

8. aminopeptidase, EC 3.4.13.18
   H2O + gly-asp-L ⇌ Glycine + L-Aspartate  (cytosol)
   Genes: CCZ60110.1

9. Gly-Phe aminopeptidase, EC 3.4.11.2
   Gly-Phe + H2O ⇌ L-Phenylalanine + Glycine  (cytosol)
   Genes: CCZ60110.1

10. aminopeptidase, EC 3.4.13.18
   L-alanylglycine + H2O ⇌ L-Alanine + Glycine  (cytosol)
   Genes: CCZ60110.1

11. Gly-Try aminopeptidase, EC 3.4.11.2
   Gly-Tyr + H2O ⇌ L-Tyrosine + Glycine  (cytosol)
   Genes: CCZ60110.1

12. aminopeptidase, EC 3.4.13.18
   Gly-Gln + H2O ⇌ L-Glutamine + Glycine  (cytosol)
   Genes: CCZ60110.1

13. Gly-Cys aminopeptidase, EC 3.4.11.2
   Gly-Cys + H2O ⇌ L-Cysteine + Glycine  (cytosol)
   Genes: CCZ60110.1

14. methionyl aminopeptidase
   gly-glu-L + H2O ⇌ L-Glutamate + Glycine  (cytosol)
   Genes: CCZ60110.1

15. methionyl aminopeptidase
   ala-L-glu-L + H2O ⇌ L-Glutamate + L-Alanine  (cytosol)
   Genes: CCZ60110.1

16. methionyl aminopeptidase
   ala-L-Thr-L + H2O ⇌ L-Threonine + L-Alanine  (cytosol)
   Genes: CCZ60110.1

17. aminopeptidase, EC 3.4.13.18
   Ala-Gln + H2O ⇌ L-Alanine + L-Glutamine  (cytosol)
   Genes: CCZ60110.1

18. aminopeptidase, EC 3.4.13.18
   ala-L-asp-L + H2O ⇌ L-Alanine + L-Aspartate  (cytosol)
   Genes: CCZ60110.1

19. aminopeptidase, EC 3.4.13.18
   Ala-His + H2O ⇌ L-Histidine + L-Alanine  (cytosol)
   Genes: CCZ60110.1

20. methionyl aminopeptidase
   met-L-ala-L + H2O + H+ ⇌ L-Alanine + L-Methionine  (cytosol)
   Genes: CCZ60110.1

21. UDP-N-acetylmuramate-alanine ligase
   ATP + L-Alanine + UDP-MurNAc → H2O + ADP + Phosphate + UDP-N-acetylmuramoyl-L-alanine  (cytosol)

22. aminopeptidase, EC 3.4.13.18
   Gly-Met + H2O ⇌ L-Methionine + Glycine  (cytosol)
   Genes: CCZ60110.1

23. Gly-Leu aminopeptidase, EC 3.4.11.2
   Gly-Leu + H2O ⇌ Glycine + L-Leucine  (cytosol)
   Genes: CCZ60110.1

24. methionyl aminopeptidase
   gly-asn-L + H2O ⇌ Glycine + L-Asparagine  (cytosol)
   Genes: CCZ60110.1

25. Lysophospholipase L1 (2-acylglycerophosphoethanolamine, n-C16:1) (periplasm), EC 3.1.1.5
   1-Acyl-sn-glycero-3-phosphoethanolamine hexadec-9-enoyl + H2O ⇌ Glycerophosphoethanolamine + hexadecenoate + H+  (cytosol)
   Genes: CCZ60159.1

26. Lysophospholipase L2 (2-acylglycerophosphoethanolamine, n-C12:0), EC 3.1.1.5
   2-Acyl-sn-glycero-3-phosphoethanolamine dodecanoyl + H2O ⇌ H+ + Glycerophosphoethanolamine + ddca  (cytosol)
   Genes: CCZ60159.1

27. Lysophospholipase L1 (2-acylglycerophosphoethanolamine, n-C18:1) (periplasm), EC 3.1.1.5
   L-2-Lysophosphatidylethanolamine + H2O ⇌ H+ + Glycerophosphoethanolamine + octadecenoate  (cytosol)
   Genes: CCZ60159.1

28. Lysophospholipase L2 (2-acylglycerophosphoethanolamine, n-C16:0), EC 3.1.1.5
   2-Acyl-sn-glycero-3-phosphoethanolamine (n-C16:0) + H2O ⇌ Palmitate + H+ + Glycerophosphoethanolamine  (cytosol)
   Genes: CCZ60159.1

29. Lysophospholipase L1 (2-acylglycerophosphotidate, n-C16:0) (periplasm), EC 3.1.1.5
   1-hexadecanoyl-sn-glycerol 3-phosphate + H2O ⇌ 2 H+ + Glycerol-3-phosphate + Palmitate  (cytosol)
   Genes: CCZ60159.1

30. isopentadecanoyl-CDPdiacylglycerol:sn-glycerol-3-phosphate 3-phosphatidyltransferase, EC 2.7.8.5
   Glycerol-3-phosphate + CDP-1,2-diisopentadecanoylglycerol ⇌ Diisopentadecanoylphosphatidylglycerophosphate + CMP  (cytosol)
   Genes: CCZ58607.1

31. Lysophospholipase L2 (2-acylglycerophosphotidate, n-C12:0), EC 3.1.1.5
   2-dodecanoyl-sn-glycerol 3-phosphate + H2O ⇌ ddca + 2 H+ + Glycerol-3-phosphate  (cytosol)
   Genes: CCZ60159.1

32. Lysophospholipase L1 (2-acylglycerophosphotidate, n-C12:0) (periplasm), EC 3.1.1.5
   1-dodecanoyl-sn-glycerol 3-phosphate + H2O ⇌ H+ + Glycerol-3-phosphate + ddca  (cytosol)
   Genes: CCZ60159.1

33. Lysophospholipase L2 (2-acylglycerophosphotidate, n-C18:1), EC 3.1.1.5
   2-octadec-11-enoyl-sn-glycerol 3-phosphate + H2O ⇌ octadecenoate + 2 H+ + Glycerol-3-phosphate  (cytosol)
   Genes: CCZ60159.1

34. Lysophospholipase L1 (2-acylglycerophosphotidate, n-C18:1) (periplasm), EC 3.1.1.5
   1-octadec-11-enoyl-sn-glycerol 3-phosphate + H2O ⇌ 2 H+ + Glycerol-3-phosphate + octadecenoate  (cytosol)
   Genes: CCZ60159.1

35. anteisopentadecanoyl-CDPdiacylglycerol:sn-glycerol-3-phosphate 3-phosphatidyltransferase, EC 2.7.8.5
   Glycerol-3-phosphate + CDP-1,2-dianteisopentadecanoylglycerol ⇌ Dianteisopentadecanoylphosphatidylglycerophosphate + CMP  (cytosol)
   Genes: CCZ58607.1

36. Phosphatidylglycerol synthase (n-C16:0), EC 2.7.8.5
   CDP-1,2-dihexadecanoylglycerol + Glycerol-3-phosphate ⇌ Phosphatidylglycerophosphate dihexadecanoyl + CMP  (cytosol)
   Genes: CCZ58607.1

37. Phosphatidylglycerol synthase (n-C18:1), EC 2.7.8.5
   CDP-1,2-dioctadec-11-enoylglycerol + Glycerol-3-phosphate ⇌ Phosphatidylglycerophosphate dioctadec-11-enoyl + CMP  (cytosol)
   Genes: CCZ58607.1

38. Lysophospholipase L2 (2-acylglycerophosphotidate, n-C18:0), EC 3.1.1.5
   2-octadecanoyl-sn-glycerol 3-phosphate + H2O ⇌ ocdca + 2 H+ + Glycerol-3-phosphate  (cytosol)
   Genes: CCZ60159.1

39. Lysophospholipase L1 (2-acylglycerophosphotidate, n-C18:0) (periplasm), EC 3.1.1.5
   1-octadecanoyl-sn-glycerol 3-phosphate + H2O ⇌ H+ + Glycerol-3-phosphate + ocdca  (cytosol)
   Genes: CCZ60159.1

40. isohexadecanoyl-CDPdiacylglycerol:sn-glycerol-3-phosphate 3-phosphatidyltransferase, EC 2.7.8.5
   Glycerol-3-phosphate + CDP-1,2-diisohexadecanoylglycerol ⇌ Diisohexadecanoylphosphatidylglycerophosphate + CMP  (cytosol)
   Genes: CCZ58607.1

41. Lysophospholipase L2 (2-acylglycerophosphotidate, n-C16:1), EC 3.1.1.5
   2-hexadec-9-enoyl-sn-glycerol 3-phosphate + H2O ⇌ 2 H+ + Glycerol-3-phosphate + hexadecenoate  (cytosol)
   Genes: CCZ60159.1

42. Phosphatidylglycerol synthase (n-C18:0), EC 2.7.8.5
   Glycerol-3-phosphate + CDP-1,2-dioctadecanoylglycerol ⇌ Phosphatidylglycerophosphate dioctadecanoyl + CMP  (cytosol)
   Genes: CCZ58607.1

43. phosphatidylglycerol phosphate phosphatase (n-C18:0), EC 3.1.3.27
   H2O + Phosphatidylglycerophosphate dioctadecanoyl → Phosphate + H+ + Phosphatidylglycerol dioctadecanoyl  (cytosol)

44. stearoyl-cardiolipin synthase
   2 Phosphatidylglycerol dioctadecanoyl → Glycerol + Stearoylcardiolipin (B. subtilis)  (cytosol)

45. Lysophospholipase L2 (2-acylglycerophosphotidate, n-C16:0), EC 3.1.1.5
   2-hexadecanoyl-sn-glycerol 3-phosphate + H2O ⇌ 2 H+ + Glycerol-3-phosphate + Palmitate  (cytosol)
   Genes: CCZ60159.1

46. Phosphatidylglycerol synthase (n-C14:1), EC 2.7.8.5
   Glycerol-3-phosphate + CDP-1,2-ditetradec-7-enoylglycerol ⇌ Phosphatidylglycerophosphate ditetradec-7-enoyl + CMP  (cytosol)
   Genes: CCZ58607.1

47. Lysophospholipase L2 (2-acylglycerophosphotidate, n-C14:0), EC 3.1.1.5
   2-tetradecanoyl-sn-glycerol 3-phosphate + H2O ⇌ 2 H+ + Glycerol-3-phosphate + Myristic acid  (cytosol)
   Genes: CCZ60159.1

48. anteisoheptadecanoyl-CDPdiacylglycerol:sn-glycerol-3-phosphate 3-phosphatidyltransferase, EC 2.7.8.5
   Glycerol-3-phosphate + CDP-1,2-dianteisoheptadecanoylglycerol ⇌ Dianteisoheptadecanoylphosphatidylglycerophosphate + CMP  (cytosol)
   Genes: CCZ58607.1

49. Phosphatidylglycerol synthase (n-C14:0), EC 2.7.8.5
   Glycerol-3-phosphate + CDP-1,2-ditetradecanoylglycerol ⇌ Phosphatidylglycerophosphate ditetradecanoyl + CMP  (cytosol)
   Genes: CCZ58607.1

50. isoheptadecanoyl-CDPdiacylglycerol:sn-glycerol-3-phosphate 3-phosphatidyltransferase, EC 2.7.8.5
   Glycerol-3-phosphate + CDP-1,2-diisoheptadecanoylglycerol ⇌ Diisoheptadecanoylphosphatidylglycerophosphate + CMP  (cytosol)
   Genes: CCZ58607.1

51. Lysophospholipase L1 (2-acylglycerophosphotidate, n-C16:1) (periplasm), EC 3.1.1.5
   1-hexadec-9-enoyl-sn-glycerol 3-phosphate + H2O ⇌ 2 H+ + Glycerol-3-phosphate + hexadecenoate  (cytosol)
   Genes: CCZ60159.1

52. isotetradecanoyl-CDPdiacylglycerol:sn-glycerol-3-phosphate 3-phosphatidyltransferase, EC 2.7.8.5
   Glycerol-3-phosphate + CDP-1,2-diisotetradecanoylglycerol ⇌ Diisotetradecanoylphosphatidylglycerophosphate + CMP  (cytosol)
   Genes: CCZ58607.1

53. Lysophospholipase L1 (2-acylglycerophosphotidate, n-C14:0) (periplasm), EC 3.1.1.5
   H2O + 1-tetradecanoyl-sn-glycerol 3-phosphate ⇌ H+ + Glycerol-3-phosphate + Myristic acid  (cytosol)
   Genes: CCZ60159.1

54. Phosphatidylglycerol synthase (n-C12:0), EC 2.7.8.5
   Glycerol-3-phosphate + CDP-1,2-didodecanoylglycerol ⇌ Phosphatidylglycerophosphate didodecanoyl + CMP  (cytosol)
   Genes: CCZ58607.1

55. Phosphatidylglycerol synthase (n-C16:1), EC 2.7.8.5
   Glycerol-3-phosphate + CDP-1,2-dihexadec-9-enoylglycerol ⇌ Phosphatidylglycerophosphate dihexadec-9-enoyl + CMP  (cytosol)
   Genes: CCZ58607.1

56. Lysophospholipase L2 (2-acylglycerophosphoethanolamine, n-C14:0), EC 3.1.1.5
   2-Acyl-sn-glycero-3-phosphoethanolamine tetradecanoyl + H2O ⇌ Myristic acid + H+ + Glycerophosphoethanolamine  (cytosol)
   Genes: CCZ60159.1

57. Lysophospholipase L2 (2-acylglycerophosphoethanolamine, n-C18:1), EC 3.1.1.5
   2-Acyl-sn-glycero-3-phosphoethanolamine octadec-11-enoyl + H2O ⇌ H+ + Glycerophosphoethanolamine + octadecenoate  (cytosol)
   Genes: CCZ60159.1

58. Lysophospholipase L2 (2-acylglycerophosphoethanolamine, n-C18:0), EC 3.1.1.5
   2-Acyl-sn-glycero-3-phosphoethanolamine (n-C18:0) + H2O ⇌ H+ + Glycerophosphoethanolamine + ocdca  (cytosol)
   Genes: CCZ60159.1

59. Lysophospholipase L1 (2-acylglycerophosphoethanolamine, n-C14:0) (periplasm), EC 3.1.1.5
   1-Acyl-sn-glycero-3-phosphoethanolamine tetradecanoyl + H2O ⇌ H+ + Glycerophosphoethanolamine + Myristic acid  (cytosol)
   Genes: CCZ60159.1

60. Lysophospholipase L1 (2-acylglycerophosphoethanolamine, n-C12:0) (periplasm), EC 3.1.1.5
   1-Acyl-sn-glycero-3-phosphoethanolamine dodecanoyl + H2O ⇌ H+ + Glycerophosphoethanolamine + ddca  (cytosol)
   Genes: CCZ60159.1

61. Lysophospholipase L1 (2-acylglycerophosphoethanolamine, n-C16:0) (periplasm), EC 3.1.1.5
   1-Acyl-sn-glycero-3-phosphoethanolamine hexadecanoyl + H2O ⇌ H+ + Palmitate + Glycerophosphoethanolamine  (cytosol)
   Genes: CCZ60159.1

62. Lysophospholipase L1 (2-acylglycerophosphoglycerol, n-C16:0) (periplasm), EC 3.1.1.5
   1-Acyl-sn-glycero-3-phosphoglycerol hexadecanoyl + H2O ⇌ H+ + Palmitate + Glycerophosphoglycerol  (cytosol)
   Genes: CCZ60159.1

63. Lysophospholipase L2 (2-acylglycerophosphoglycerol, n-C16:0), EC 3.1.1.5
   2-Acyl-sn-glycero-3-phosphoglycerol hexadecanoyl + H2O ⇌ H+ + Palmitate + Glycerophosphoglycerol  (cytosol)
   Genes: CCZ60159.1

64. Lysophospholipase L1 (2-acylglycerophosphoglycerol, n-C16:1) (periplasm), EC 3.1.1.5
   1-Acyl-sn-glycero-3-phosphoglycerol hexadec-9-enoyl + H2O ⇌ Glycerophosphoglycerol + H+ + hexadecenoate  (cytosol)
   Genes: CCZ60159.1

65. Lysophospholipase L2 (2-acylglycerophosphoglycerol, n-C12:0), EC 3.1.1.5
   2-Acyl-sn-glycero-3-phosphoglycerol dodecanoyl + H2O ⇌ H+ + ddca + Glycerophosphoglycerol  (cytosol)
   Genes: CCZ60159.1

66. Lysophospholipase L1 (2-acylglycerophosphoglycerol, n-C12:0) (periplasm), EC 3.1.1.5
   1-Acyl-sn-glycero-3-phosphoglycerol dodecanoyl + H2O ⇌ H+ + ddca + Glycerophosphoglycerol  (cytosol)
   Genes: CCZ60159.1

67. Lysophospholipase L1 (2-acylglycerophosphoglycerol, n-C18:0) (periplasm), EC 3.1.1.5
   1-Acyl-sn-glycero-3-phosphoglycerol octadecanoyl + H2O ⇌ H+ + ocdca + Glycerophosphoglycerol  (cytosol)
   Genes: CCZ60159.1

68. Lysophospholipase L2 (2-acylglycerophosphoglycerol, n-C18:0), EC 3.1.1.5
   2-Acyl-sn-glycero-3-phosphoglycerol octadecanoyl + H2O ⇌ H+ + ocdca + Glycerophosphoglycerol  (cytosol)
   Genes: CCZ60159.1

69. Lysophospholipase L1 (2-acylglycerophosphoglycerol, n-C14:1) (periplasm), EC 3.1.1.5
   1-Acyl-sn-glycero-3-phosphoglycerol tetradec-7-enoyl + H2O ⇌ H+ + Glycerophosphoglycerol + tetradecenoate  (cytosol)
   Genes: CCZ60159.1

70. Lysophospholipase L2 (2-acylglycerophosphoglycerol, n-C14:0), EC 3.1.1.5
   2-Acyl-sn-glycero-3-phosphoglycerol tetradecanoyl + H2O ⇌ H+ + Glycerophosphoglycerol + Myristic acid  (cytosol)
   Genes: CCZ60159.1

71. Lysophospholipase L2 (2-acylglycerophosphoglycerol, n-C18:1), EC 3.1.1.5
   2-Acyl-sn-glycero-3-phosphoglycerol octadec-11-enoyl + H2O ⇌ H+ + Glycerophosphoglycerol + octadecenoate  (cytosol)
   Genes: CCZ60159.1

72. Lysophospholipase L1 (2-acylglycerophosphoglycerol, n-C14:0) (periplasm), EC 3.1.1.5
   1-Acyl-sn-glycero-3-phosphoglycerol tetradecanoyl + H2O ⇌ H+ + Glycerophosphoglycerol + Myristic acid  (cytosol)
   Genes: CCZ60159.1

73. Lysophospholipase L1 (2-acylglycerophosphoglycerol, n-C18:1) (periplasm), EC 3.1.1.5
   1-Acyl-sn-glycero-3-phosphoglycerol octadec-11-enoyl + H2O ⇌ H+ + Glycerophosphoglycerol + octadecenoate  (cytosol)
   Genes: CCZ60159.1

74. Lysophospholipase L2 (2-acylglycerophosphoglycerol, n-C16:1), EC 3.1.1.5
   2-Acyl-sn-glycero-3-phosphoglycerol hexadec-9-enoyl + H2O ⇌ H+ + Glycerophosphoglycerol + hexadecenoate  (cytosol)
   Genes: CCZ60159.1

75. fatty-acid--CoA ligase (hexadecenoate), peroxisomal
   ATP + CoA + hexadecenoate → Hexadecenoyl-CoA + PPi + AMP  (cytosol)
   Genes: CCZ60003.1 or CCZ59415.1 or CCZ58725.1

76. Lysophospholipase L2 (2-acylglycerophosphoethanolamine, n-C16:1), EC 3.1.1.5
   2-Acyl-sn-glycero-3-phosphoethanolamine hexadec-9-enoyl + H2O ⇌ H+ + Glycerophosphoethanolamine + hexadecenoate  (cytosol)
   Genes: CCZ60159.1

77. Lysophospholipase L1 (2-acylglycerophosphoethanolamine, n-C14:1) (periplasm), EC 3.1.1.5
   1-Acyl-sn-glycero-3-phosphoethanolamine tetradec-7-enoyl + H2O ⇌ H+ + Glycerophosphoethanolamine + tetradecenoate  (cytosol)
   Genes: CCZ60159.1

78. fatty-acid--CoA ligase (octadecenoate)
   ATP + CoA + octadecenoate → Octadecenoyl-CoA + PPi + AMP  (cytosol)
   Genes: CCZ60003.1 or CCZ59415.1 or CCZ58725.1

79. Fatty acid oxidation (double bond on odd num. carbon), peroxisomal
   8 H2O + 8 NAD + 7 O2 + 8 CoA + Octadecenoyl-CoA → 8 NADH + 9 Acetyl-CoA + 7 H2O2 + 9 H+  (cytosol)

80. pyruvate ferredoxin oxidoreductase, EC 1.2.7.1
   Acetyl-CoA + Reducedferredoxin + CO2 + H+ ⇌ Oxidizedferredoxin + CoA + Pyruvate  (cytosol)
   Genes: CCZ60036.1

81. pyruvate carboxylase
   H2O + ATP + CO2 + Pyruvate → ADP + Phosphate + Oxaloacetate + 2 H+  (cytosol)

82. 1-tetradecanoyl-sn-glycerol 3-phosphate O-acyltransferase (n-C14:0), EC 2.3.1.51
   Myristoyl-ACP + 1-tetradecanoyl-sn-glycerol 3-phosphate + H+ → ACP + 1,2-ditetradecanoyl-sn-glycerol 3-phosphate  (cytosol)
   Genes: CCZ59416.1

83. CDP-diacylglycerol synthetase (n-C14:0), EC 2.7.7.41
   CTP + 1,2-ditetradecanoyl-sn-glycerol 3-phosphate → PPi + H+ + CDP-1,2-ditetradecanoylglycerol  (cytosol)
   Genes: CCZ59337.1

84. Phosphatidylserine syntase (n-C14:0), EC 2.7.8.8
   CDP-1,2-ditetradecanoylglycerol + L-Serine → phosphatidylserine ditetradecanoyl + CMP + 2 H+  (cytosol)
   Genes: CCZ60534.1

85. Phosphatidylserine decarboxylase (n-C14:0), EC 4.1.1.65
   2 H+ + phosphatidylserine ditetradecanoyl → CO2 + phosphatidylethanolamine ditetradecanoyl  (cytosol)
   Genes: CCZ60533.1

86. diacylglycerol kinase (n-C14:1), EC 2.7.1.107
   1,2-Diacyl-sn-glycerol ditetradec-7-enoyl + ATP → 1,2-ditetradec-7-enoyl-sn-glycerol 3-phosphate + ADP  (cytosol)
   Genes: CCZ58505.1

87. CDP-diacylglycerol synthetase (n-C14:1), EC 2.7.7.41
   CTP + 1,2-ditetradec-7-enoyl-sn-glycerol 3-phosphate → CDP-1,2-ditetradec-7-enoylglycerol + PPi + H+  (cytosol)
   Genes: CCZ59337.1

88. Phosphatidylserine syntase (n-C14:1), EC 2.7.8.8
   L-Serine + CDP-1,2-ditetradec-7-enoylglycerol → CMP + 2 H+ + phosphatidylserine ditetradec-7-enoyl  (cytosol)
   Genes: CCZ60534.1

89. Phosphatidylserine decarboxylase (n-C14:1), EC 4.1.1.65
   phosphatidylserine ditetradec-7-enoyl + 2 H+ → phosphatidylethanolamine ditetradec-7-enoyl + CO2  (cytosol)
   Genes: CCZ60533.1

90. anteisoheptadecanoyl-Diacylglycerol kinase, EC 2.7.1.107
   1,2-Dianteisoheptadecanoyl-sn-glycerol + ATP ⇌ 1,2-dianteisoheptadecanoyl-sn-glycerol 3-phosphate + ADP  (cytosol)
   Genes: CCZ58505.1

91. anteisoheptadecanoyl-phosphatidate cytidylyltransferase, EC 2.7.7.41
   CTP + 1,2-dianteisoheptadecanoyl-sn-glycerol 3-phosphate → PPi + H+ + CDP-1,2-dianteisoheptadecanoylglycerol  (cytosol)
   Genes: CCZ59337.1

92. anteisoheptadecanoyl-CDPdiacylglycerol-serine O-phosphatidyltransferase, EC 2.7.8.8
   CDP-1,2-dianteisoheptadecanoylglycerol + L-Serine → Dianteisoheptadecanoylphosphatidylserine + CMP + 2 H+  (cytosol)
   Genes: CCZ60534.1

93. anteisoheptadecanoyl-phosphatidylserine decarboxylase, EC 4.1.1.65
   2 H+ + Dianteisoheptadecanoylphosphatidylserine → Dianteisoheptadecanoylphosphatidylethanolamine + CO2  (cytosol)
   Genes: CCZ60533.1

94. palmitoyl-lipoteichoic acid synthesis (n=24), linked, N-acetylglucosamine substituted, EC 2.7.8.-
   Palmitoyllipoteichoic acid (n=24), linked, unsubstituted + 24 UDP-N-acetylglucosamine ⇌ Palmitoyllipoteichoic acid (n=24), linked, N-acetyl-D-glucosamine + 24 UDP  (cytosol)
   Genes: CCZ60375.1

95. methionyl aminopeptidase
   gly-pro-L + H2O → L-Proline + Glycine  (cytosol)
   Genes: CCZ60110.1

96. FACOAL150(anteiso), EC 6.2.1.3
   fa4 + ATP + CoA → fa4coa + PPi + AMP  (cytosol)
   Genes: CCZ60003.1 or CCZ59415.1 or CCZ58725.1